Tyrosine metabolism in Escherichia coli E482
Subsystem of AGORA2 Escherichia coli E482, a genome-scale metabolic model of Escherichia coli E482, version 2.01. It holds 8 reactions and 16 genes.

reaction | equation | compartment | EC | gene rule | PMID
3, 4-Dihydroxyphenylethyleneglycol:NAD+ Oxidoreductase | 3,4-Dihydroxymandelaldehyde + H+ + NADH <=> 3,4-Dihydroxyphenylethyleneglycol + NAD+ | cytosol | 1.1.1.1 | ERDG_RS03530 or ERDG_RS16915 or ERDG_RS21290 or ERDG_RS25900 or WP_000855625.1 or ERDG_RS05690 or WP_001058802.1 or ERDG_RS15695 | -
Arogenate dehydrogenase (NAD+) | L-Arogenate + NAD+ <=> CO2 + NADH + L-tyrosine | cytosol | 1.3.1.43 | 550687.3.2136_10_23.peg | -
2-iminoacetate synthase | S-Adenosyl-L-methionine + NADPH + L-tyrosine <=> 5-Deoxyadenosine + H+ + Iminoglycine + L-methionine + NADP+ + p-Cresol | cytosol | - | 550687.3.4706.peg | -
Tyrosine Transaminase | 2-Oxoglutarate + L-tyrosine <=> 3-(4-hydroxyphenyl)pyruvate + L-glutamate | cytosol | 2.6.1.1, 2.6.1.5, 2.6.1.57, 2.6.1.9 | 550687.3.2781_20.peg or 550687.3.3304_16.peg or 550687.3.734_21.peg | -
4-Hydroxyphenylpyruvate:Oxygen Oxidoreductase | 3-(4-hydroxyphenyl)pyruvate + O2 => CO2 + homogentisate | cytosol | 1.13.11.27 | ERDG_RS05955 or ERDG_RS05955 | -
3-Maleylpyruvate cis-trans-isomerase | Maleylpyruvate <=> 3-Fumarylpyruvate | cytosol | - | WP_000861334.1 | -
prephenate dehydrogenase | NAD+ + Prephenate => 3-(4-hydroxyphenyl)pyruvate + CO2 + NADH | cytosol | 1.3.1.12 | 550687.3.2136_10_23.peg | -
PrephenateNADP+ oxidoreductase(decarboxylating) | NADP+ + Prephenate => 3-(4-hydroxyphenyl)pyruvate + CO2 + NADPH | cytosol | 1.3.1.13 | ERDG_RS11975 | -

Genes: 550687.3.4706.peg, ERDG_RS03530, ERDG_RS16915, ERDG_RS21290, ERDG_RS25900, WP_000855625.1, ERDG_RS05690, WP_001058802.1, ERDG_RS15695, ERDG_RS05955, 550687.3.2136_10_23.peg, WP_000861334.1, ERDG_RS11975, 550687.3.2781_20.peg, 550687.3.3304_16.peg, 550687.3.734_21.peg